Metabolite Repair in an organism or community that the file does not name
Subsystem of SRR9275484.asm1 (Gibbons-Lab/2021_microbiome_course_data), a genome-scale metabolic model of an organism or community that the file does not name. It holds 8 reactions and 2 genes.
The model file names no subsystems; reactions are grouped by the subsystem or pathway that their identifiers have in BiGG, VMH, KEGG or MetaCyc, so a group may be only a fragment of its pathway.

1. NADH hydratase
   H2O + Nicotinamide adenine dinucleotide - reduced -> (R)-NADHX  (cytosol)
   Genes: k141_121_50 (can also be spontaneous)

2. NADHX epimerase
   Adenosine 5'-(3-{5-[(2S)-5-carbamoyl-2-hydroxy-3,4-dihydropyridin-1-yl]-5-deoxy-?-D-ribofuranosyl} dihydrogen diphosphate) <-> (R)-NADHX  (cytosol)
   Genes: k141_99_64

3. NADH hydratase
   H2O + Nicotinamide adenine dinucleotide - reduced -> Adenosine 5'-(3-{5-[(2S)-5-carbamoyl-2-hydroxy-3,4-dihydropyridin-1-yl]-5-deoxy-?-D-ribofuranosyl} dihydrogen diphosphate)  (cytosol)
   Genes: k141_121_50 (can also be spontaneous)

4. NADHX dehydratase
   ADP + Adenosine 5'-(3-{5-[(2S)-5-carbamoyl-2-hydroxy-3,4-dihydropyridin-1-yl]-5-deoxy-?-D-ribofuranosyl} dihydrogen diphosphate) -> AMP + H+ + Nicotinamide adenine dinucleotide - reduced + Phosphate  (cytosol)
   Genes: k141_99_64

5. NADPH hydratase
   H2O + Nicotinamide adenine dinucleotide phosphate - reduced -> (R)-NADPHX  (cytosol)
   Genes: k141_121_50 (can also be spontaneous)

6. NADPHX epimerase
   (R)-NADPHX <-> (S)-NADPHX  (cytosol)
   Genes: k141_99_64

7. NADPHX dehydratase
   ADP + (S)-NADPHX -> AMP + H+ + Nicotinamide adenine dinucleotide phosphate - reduced + Phosphate  (cytosol)
   Genes: k141_99_64

8. NADPH hydratase
   H2O + Nicotinamide adenine dinucleotide phosphate - reduced -> (S)-NADPHX  (cytosol)
   Genes: k141_121_50 (can also be spontaneous)

Genes: k141_121_50, k141_99_64